Carbon fixation in photosynthetic organisms - Mycobacterium tuberculosis H37Ra
KEGG pathway mra00710
Organism: Mycobacterium tuberculosis H37Ra (Prokaryotes > Bacteria > Actinomycetota > Mycobacterium)
Genes are placed on KEGG's reference pathway by orthology. The organism may not use every step.
Class: Metabolism > Energy metabolism

Reductive pentose phosphate cycle (Calvin cycle) (module M00165, partly present)
(1) CO2 + D-Ribulose 1,5-bisphosphate => 3-Phospho-D-glycerate. Reaction R00024. No gene is listed for this step.
(2) 3-Phospho-D-glycerate => 3-Phospho-D-glyceroyl phosphate. ATP + 3-Phospho-D-glycerate <=> ADP + 3-Phospho-D-glyceroyl phosphate (R01512, EC 2.7.2.3). Catalysed by phosphoglycerate kinase: pgk (MRA_1445).
(3) 3-Phospho-D-glyceroyl phosphate => D-Glyceraldehyde 3-phosphate. D-Glyceraldehyde 3-phosphate + Orthophosphate + NAD+ <=> 3-Phospho-D-glyceroyl phosphate + NADH + H+ (R01061, EC 1.2.1.12). Catalysed by glyceraldehyde 3-phosphate dehydrogenase (phosphorylating): gap (MRA_1444).
(4) D-Glyceraldehyde 3-phosphate <=> Glycerone phosphate (R01015, EC 5.3.1.1). Catalysed by triosephosphate isomerase (TIM): tpi (MRA_1446).
(5) D-Glyceraldehyde 3-phosphate + Glycerone phosphate => D-Fructose 1,6-bisphosphate. D-Fructose 1,6-bisphosphate <=> Glycerone phosphate + D-Glyceraldehyde 3-phosphate (R01068, EC 4.1.2.13). Catalysed by fructose-bisphosphate aldolase, class II: fba (MRA_0372).
(6) D-Fructose 1,6-bisphosphate => D-Fructose 6-phosphate. D-Fructose 1,6-bisphosphate + H2O <=> D-Fructose 6-phosphate + Orthophosphate (R00762, EC 3.1.3.11). Catalysed by fructose-1,6-bisphosphatase II: MRA_1110.
(7) D-Fructose 6-phosphate + D-Glyceraldehyde 3-phosphate <=> D-Erythrose 4-phosphate + D-Xylulose 5-phosphate (R01067, EC 2.2.1.1). Catalysed by transketolase: tkt (MRA_1458).
(8) D-Erythrose 4-phosphate + Glycerone phosphate => Sedoheptulose 1,7-bisphosphate. Sedoheptulose 1,7-bisphosphate <=> Glycerone phosphate + D-Erythrose 4-phosphate (R01829, EC 4.1.2.13). Catalysed by fructose-bisphosphate aldolase, class II: fba.
(9) From the product of step 7: D-Erythrose 4-phosphate + D-Fructose 6-phosphate => Sedoheptulose 7-phosphate + D-Glyceraldehyde 3-phosphate. Sedoheptulose 7-phosphate + D-Glyceraldehyde 3-phosphate <=> D-Erythrose 4-phosphate + D-Fructose 6-phosphate (R08575, EC 2.2.1.2). Catalysed by transaldolase: tal (MRA_1457).
(10) From the product of step 8: Sedoheptulose 1,7-bisphosphate => Sedoheptulose 7-phosphate. Reaction R01845. No gene is listed for this step.
(11) Sedoheptulose 7-phosphate + D-Glyceraldehyde 3-phosphate <=> D-Ribose 5-phosphate + D-Xylulose 5-phosphate (R01641, EC 2.2.1.1). Catalysed by transketolase: tkt.
(12) D-Ribose 5-phosphate <=> D-Ribulose 5-phosphate (R01056, EC 5.3.1.6). Catalysed by ribose 5-phosphate isomerase B: MRA_2491.
(13) From the product of step 11: D-Xylulose 5-phosphate => D-Ribulose 5-phosphate. D-Ribulose 5-phosphate <=> D-Xylulose 5-phosphate (R01529, EC 5.1.3.1). Catalysed by ribulose-phosphate 3-epimerase: rpe (MRA_1417).
(14) D-Ribulose 5-phosphate => D-Ribulose 1,5-bisphosphate. Reaction R01523. No gene is listed for this step.

Further reactions
  Oxaloacetate => (S)-Malate. (S)-Malate + NAD+ <=> Oxaloacetate + NADH + H+ (R00342, EC 1.1.1.37). Catalysed by malate dehydrogenase: mdh (MRA_1249).
  Pyruvate => Phosphoenolpyruvate. ATP + Pyruvate + Orthophosphate <=> AMP + Phosphoenolpyruvate + Diphosphate (R00206, EC 2.7.9.1). Catalysed by pyruvate, orthophosphate dikinase: ppdK (MRA_1136).
